Pantothenate and CoA biosynthesis in Corynebacterium pseudotuberculosis 42/02-A
Subsystem of Path2Models BMID000000142096, a genome-scale metabolic model of Corynebacterium pseudotuberculosis 42/02-A. It holds 16 reactions and 11 genes.
The model assigns no subsystems; reactions are grouped by the KEGG pathway of their KEGG reaction, so a group may be only a fragment of its pathway. Arrows are two-way because the pipeline did not curate directions.

1. L-Valine:2-oxoglutarate aminotransferase, EC 2.6.1.42, 2.6.1.6
   3-methyl-2-oxobutanoate + L-glutamate <=> L-valine zwitterion + 2-oxoglutarate  (intracellular)
   Genes: Cp4202_1422 or Cp4202_1918

2. pyruvate:pyruvate acetaldehydetransferase (decarboxylating), EC 2.2.1.6, 4.1.3.18
   H(+) + 2 pyruvate <=> CO(2) + 2-acetyllactate  (intracellular)
   Genes: Cp4202_0881

3. 2,3-Dihydroxy-3-methylbutanoate:NADP+ oxidoreductase (isomerizing), EC 1.1.1.86
   H(+) + 2-acetyllactate + NADPH <=> NADP(+) + 2,3-dihydroxy-3-methylbutanoate  (intracellular)
   Genes: Cp4202_0882

4. (R)-Pantoate:NADP+ 2-oxidoreductase, EC 1.1.1.169
   H(+) + NADPH + 2-dehydropantoate <=> NADP(+) + (R)-pantoate  (intracellular)
   Genes: Cp4202_0743

5. (R)-Pantoate:beta-alanine ligase (AMP-forming), EC 6.3.2.1
   H(+) + diphosphate(3-) + AMP + (R)-pantothenate <=> beta-alanine zwitterion + ATP + (R)-pantoate  (intracellular)
   Genes: Cp4202_1775

6. Pantothenate amidohydrolase, EC 3.5.1.22
   H2O + (R)-pantothenate <=> beta-alanine zwitterion + (R)-pantoate  (intracellular)
   Genes: Cp4202_1775

7. N-[(R)-4'-Phosphopantothenoyl]-L-cysteine carboxy-lyase, EC 4.1.1.36
   H(+) + N-[(R)-4-phosphonatopantothenoyl]-L-cysteinate <=> CO(2) + D-pantetheine 4'-phosphate  (intracellular)
   Genes: Cp4202_1114

8. ATP:pantothenate 4'-phosphotransferase, EC 2.7.1.33, 2.7.1.34
   H(+) + D-pantetheine 4'-phosphate + ADP <=> pantetheine + ATP  (intracellular)
   Genes: Cp4202_0717

9. ATP:pantetheine-4'-phosphate adenylyltransferase, EC 2.7.7.3
   H(+) + ATP + D-pantetheine 4'-phosphate <=> diphosphate(3-) + 3'-dephospho-CoA(2-)  (intracellular)
   Genes: Cp4202_0912

10. ATP:dephospho-CoA 3'-phosphotransferase, EC 2.7.1.24
   H(+) + CoA + ADP <=> ATP + 3'-dephospho-CoA(2-)  (intracellular)
   Genes: Cp4202_0925

11. Dephospho-CoA nucleotidohydrolase, EC 3.6.1.9
   H2O + 3'-dephospho-CoA(2-) <=> 2 H(+) + AMP + D-pantetheine 4'-phosphate  (intracellular)
   Genes: Cp4202_0912

12. (R)-4'-Phosphopantothenate:L-cysteine ligase, EC 6.3.2.5
   H(+) + diphosphate(3-) + AMP + N-[(R)-4-phosphonatopantothenoyl]-L-cysteinate <=> ATP + (R)-4'-phosphopantothenate + L-cysteine zwitterion  (intracellular)
   Genes: Cp4202_1114

13. (R)-4'-Phosphopantothenate:L-cysteine ligase, EC 6.3.2.5
   (R)-4'-phosphopantothenate + L-cysteine zwitterion + CTP(3-) <=> H(+) + diphosphate(3-) + CMP + N-[(R)-4-phosphonatopantothenoyl]-L-cysteinate  (intracellular)
   Genes: Cp4202_1114

14. ATP:pantothenate 4'-phosphotransferase, EC 2.7.1.33
   H(+) + N-[(R)-4-phosphonatopantothenoyl]-L-cysteinate + ADP <=> ATP + N-[(R)-pantothenoyl]-L-cysteinate  (intracellular)
   Genes: Cp4202_0717

15. ATP:pantothenate 4'-phosphotransferase, EC 2.7.1.33
   H(+) + (R)-4'-phosphopantothenate + ADP <=> ATP + (R)-pantothenate  (intracellular)
   Genes: Cp4202_0717

16. CoA:apo-[acyl-carrier-protein] pantetheinephosphotransferase, EC 2.7.8.-, 2.7.8.7
   CoA + apo-[acyl-carrier protein] <=> adenosine 3',5'-bisphosphate + holo-[acyl-carrier protein]  (intracellular)
   Genes: Cp4202_1634

Genes: Cp4202_1422, Cp4202_1918, Cp4202_0881, Cp4202_1775, Cp4202_0925, Cp4202_1634, Cp4202_0717, Cp4202_1114, Cp4202_0743, Cp4202_0882, Cp4202_0912